Glycosphingolipid biosynthesis - globo series in Drosophila melanogaster
Subsystem of Path2Models BMID000000141998, a genome-scale metabolic model of Drosophila melanogaster. It holds 4 reactions and 7 genes.
The model assigns no subsystems; reactions are grouped by the KEGG pathway of their KEGG reaction, so a group may be only a fragment of its pathway. Arrows are two-way because the pipeline did not curate directions.

reaction | equation | compartment | EC | gene rule | PMID
MNXR15588_i: alpha-N-Acetyl-D-galactosaminide N-acetylgalactosaminohydrolase | H2O + N-acetyl-alpha-D-galactosaminyl-(1->3)-N-acetyl-beta-D-galactosaminyl-(1->3)-alpha-D-galactosyl-(1->4)-beta-D-galactosyl-(1->4)-beta-D-glucosyl-(1<->1)-ceramide ⇌ N-acetyl-D-galactosamine + N-acetyl-beta-D-galactosaminyl-(1->3)-alpha-D-galactosyl-(1->4)-beta-D-galactosyl-(1->4)-beta-D-glucosyl-(1<->1)-ceramide | intracellular | 3.2.1.49 | CG5731 | -
MNXR15589_i: Trihexosylceramide N-acetylhexosaminohydrolase | H2O + N-acetyl-beta-D-galactosaminyl-(1->3)-alpha-D-galactosyl-(1->4)-beta-D-galactosyl-(1->4)-beta-D-glucosyl-(1<->1)-ceramide ⇌ N-acetyl-D-galactosamine + alpha-D-galactosyl-(1->4)-beta-D-galactosyl-(1->4)-D-glucosyl-(1<->1)-ceramide | intracellular | 3.2.1.52 | Hexo1 or Hexo2 or fdl | -
MNXR56908_i: UDP-galactose:lactosylceramide 4II-alpha-D-galactosyltransferase | lactosyl-N-acylsphingosine + UDP-alpha-D-galactose ⇌ H(+) + UDP + alpha-D-galactosyl-(1->4)-beta-D-galactosyl-(1->4)-D-glucosyl-(1<->1)-ceramide | intracellular | 2.4.1.228 | alpha4GT1 or alpha4GT2 | -
MNXR35875_i: Trihexosylceramide galactohydrolase | lactosyl-N-acylsphingosine + D-galactopyranose ⇌ H2O + alpha-D-galactosyl-(1->4)-beta-D-galactosyl-(1->4)-D-glucosyl-(1<->1)-ceramide | intracellular | 3.2.1.22, 3.2.1.47 | CG7997 | -